One subsystem of AGORA2 Enterococcus faecium E1007, a genome-scale metabolic model of Enterococcus faecium E1007, version 2.01: 3 reactions and 1 gene.

1. Myo-Inositol 1-Phosphatase, EC 3.1.3.25
   H2O + 1D-myo-inositol 1-phosphate(2-) => myo-inositol + phosphate  (cytosol)
   Genes: OGO_RS07110

2. Myo-Inositol 3-Phosphatase, EC 3.1.3.25
   H2O + 1D-myo-inositol 3-phosphate(2-) => myo-inositol + phosphate  (cytosol)
   Genes: OGO_RS07110

3. Myo-Inositol 4-Phosphatase, EC 3.1.3.25
   H2O + 1D-myo-inositol 4-phosphate(2-) => myo-inositol + phosphate  (cytosol)
   Genes: OGO_RS07110

Subsystem: Inositol phosphate metabolism